Transport in Thermocrinis ruber
Subsystem of KBase model GCF_000512735.1, a genome-scale metabolic model of Thermocrinis ruber. It holds 36 reactions and 20 genes.
The model file names no subsystems; reactions are grouped by the subsystem or pathway that their identifiers have in BiGG, VMH, KEGG or MetaCyc, so a group may be only a fragment of its pathway.

1. Lead (Pb+2) ABC transporter (rxn10344_c0)
   H2O [cytosol] + ATP [cytosol] + Pb [cytosol] → ADP [cytosol] + Phosphate [cytosol] + H+ [cytosol] + Pb [extracellular space]
   Genes: THERU_RS00285 and THERU_RS06130 and THERU_RS01955

2. oligopeptide-transporting ATPase (rxn05542_c0), EC 3.6.3.23, 3.A.1.5.-
   H2O [cytosol] + ATP [cytosol] + L-alanylglycine [extracellular space] → ADP [cytosol] + Phosphate [cytosol] + H+ [cytosol] + L-alanylglycine [cytosol]
   Genes: THERU_RS02315 or THERU_RS06620 or THERU_RS08075

3. Dipeptide transport via ABC system (ala-thr) (rxn05545_c0), EC 3.A.1.5.-
   H2O [cytosol] + ATP [cytosol] + ala-L-Thr-L [extracellular space] → ADP [cytosol] + Phosphate [cytosol] + H+ [cytosol] + ala-L-Thr-L [cytosol]
   Genes: THERU_RS02315 or THERU_RS06620 or THERU_RS08075

4. Dipeptide transport via ABC system (ala-glu) (rxn05541_c0), EC 3.A.1.5.-
   H2O [cytosol] + ATP [cytosol] + ala-L-glu-L [extracellular space] → ADP [cytosol] + Phosphate [cytosol] + H+ [cytosol] + ala-L-glu-L [cytosol]
   Genes: THERU_RS02315 or THERU_RS06620 or THERU_RS08075

5. oligopeptide-transporting ATPase (rxn05539_c0), EC 3.6.3.23, 3.A.1.5.-
   H2O [cytosol] + ATP [cytosol] + Cys-Gly [extracellular space] → ADP [cytosol] + Phosphate [cytosol] + H+ [cytosol] + Cys-Gly [cytosol]
   Genes: THERU_RS02315 or THERU_RS06620 or THERU_RS08075

6. Ammonia transport via diffusion (rxn05466_c0)
   NH3 [extracellular space] ⇌ NH3 [cytosol]
   Genes: THERU_RS06860

7. oligopeptide-transporting ATPase (rxn05535_c0), EC 3.6.3.23, 3.A.1.5.-
   H2O [cytosol] + ATP [cytosol] + Gly-Met [extracellular space] → ADP [cytosol] + Phosphate [cytosol] + H+ [cytosol] + Gly-Met [cytosol]
   Genes: THERU_RS02315 or THERU_RS06620 or THERU_RS08075

8. cytochrome oxidase bo3 (ubiquinol-8: 2.5 protons) (rxn10113_c0)
   0.5 O2 [cytosol] + 2.5 H+ [cytosol] + Ubiquinol-8 [cytosol] → H2O [cytosol] + 2.5 H+ [extracellular space] + Ubiquinone-8 [cytosol]
   Genes: THERU_RS06145 and THERU_RS06510 and THERU_RS06505

9. oligopeptide-transporting ATPase (rxn05533_c0), EC 3.6.3.23, 3.A.1.5.-
   H2O [cytosol] + ATP [cytosol] + ala-L-asp-L [extracellular space] → ADP [cytosol] + Phosphate [cytosol] + H+ [cytosol] + ala-L-asp-L [cytosol]
   Genes: THERU_RS02315 or THERU_RS06620 or THERU_RS08075

10. Gly-Phe ABC transporters (rxn12850_c0), EC 3.A.1.5.-
   H2O [cytosol] + ATP [cytosol] + Gly-Phe [extracellular space] → ADP [cytosol] + Phosphate [cytosol] + H+ [cytosol] + Gly-Phe [cytosol]
   Genes: THERU_RS02315 or THERU_RS06620 or THERU_RS08075

11. Gly-Cys ABC transporters (rxn12848_c0), EC 3.A.1.5.-
   H2O [cytosol] + ATP [cytosol] + Gly-Cys [extracellular space] → ADP [cytosol] + Phosphate [cytosol] + H+ [cytosol] + Gly-Cys [cytosol]
   Genes: THERU_RS02315 or THERU_RS06620 or THERU_RS08075

12. oligopeptide-transporting ATPase (rxn05547_c0), EC 3.6.3.23, 3.A.1.5.-
   H2O [cytosol] + ATP [cytosol] + Gly-Gln [extracellular space] → ADP [cytosol] + Phosphate [cytosol] + H+ [cytosol] + Gly-Gln [cytosol]
   Genes: THERU_RS02315 or THERU_RS06620 or THERU_RS08075

13. Arsenate transporter (rxn05506_c0)
   Arsenate [cytosol] → Arsenate [extracellular space]
   Genes: THERU_RS02345

14. ZN2t4 (rxn05315_c0)
   Zn2+ [cytosol] + H+ [extracellular space] + K+ [extracellular space] ⇌ Zn2+ [extracellular space] + H+ [cytosol] + K+ [cytosol]
   Genes: THERU_RS00345

15. Gly-Try ABC transporters (rxn12851_c0), EC 3.A.1.5.-
   H2O [cytosol] + ATP [cytosol] + Gly-Tyr [extracellular space] → ADP [cytosol] + Phosphate [cytosol] + H+ [cytosol] + Gly-Tyr [cytosol]
   Genes: THERU_RS02315 or THERU_RS06620 or THERU_RS08075

16. Proton sodium antiport (rxn05209_c0)
   H+ [cytosol] + Na+ [extracellular space] ⇌ H+ [extracellular space] + Na+ [cytosol]
   Genes: THERU_RS01340 or THERU_RS01340

17. cobalt transport in/out via permease (no H+) (rxn10474_c0)
   Co2+ [cytosol] ⇌ Co2+ [extracellular space]
   Genes: THERU_RS04155

18. oligopeptide-transporting ATPase (rxn05544_c0), EC 3.6.3.23, 3.A.1.5.-
   H2O [cytosol] + ATP [cytosol] + Ala-Leu [extracellular space] → ADP [cytosol] + Phosphate [cytosol] + H+ [cytosol] + Ala-Leu [cytosol]
   Genes: THERU_RS02315 or THERU_RS06620 or THERU_RS08075

19. cadminum transport out via antiport (rxn05517_c0)
   H+ [extracellular space] + K+ [extracellular space] + Cd2+ [cytosol] ⇌ H+ [cytosol] + K+ [cytosol] + Cd2+ [extracellular space]
   Genes: THERU_RS00345

20. oligopeptide-transporting ATPase (rxn05537_c0), EC 3.6.3.23
   H2O [cytosol] + ATP [cytosol] + gly-asp-L [extracellular space] → ADP [cytosol] + Phosphate [cytosol] + H+ [cytosol] + gly-asp-L [cytosol]
   Genes: THERU_RS02315 or THERU_RS06620 or THERU_RS08075

21. Dipeptide transport via ABC system (gly-pro-L) (rxn05538_c0), EC 3.A.1.5.-
   H2O [cytosol] + ATP [cytosol] + gly-pro-L [extracellular space] → ADP [cytosol] + Phosphate [cytosol] + H+ [cytosol] + gly-pro-L [cytosol]
   Genes: THERU_RS02315 or THERU_RS06620 or THERU_RS08075

22. sulfate transport in via proton symport (rxn05651_c0), EC 2.A.53.-.-
   Sulfate [extracellular space] + H+ [extracellular space] ⇌ Sulfate [cytosol] + H+ [cytosol]
   Genes: THERU_RS06380

23. cytochrome-c oxidase (H+/e- = 2) (rxn10043_c0), EC 1.9.3.1
   0.5 O2 [cytosol] + 6 H+ [cytosol] + 2 Cytochrome c2+ [cytosol] ⇌ H2O [cytosol] + 4 H+ [extracellular space] + 2 Cytochrome c3+ [cytosol]
   Genes: THERU_RS00810 and THERU_RS00825 and THERU_RS05450 and THERU_RS05465 and THERU_RS05460

24. Gly-Leu ABC transporters (rxn12849_c0), EC 3.A.1.5.-
   H2O [cytosol] + ATP [cytosol] + Gly-Leu [extracellular space] → ADP [cytosol] + Phosphate [cytosol] + H+ [cytosol] + Gly-Leu [cytosol]
   Genes: THERU_RS02315 or THERU_RS06620 or THERU_RS08075

25. O2 transport via diffusion (rxn05468_c0)
   O2 [extracellular space] ⇌ O2 [cytosol]

26. Dipeptide transport via ABC system (gly-glu) (rxn05534_c0)
   H2O [cytosol] + ATP [cytosol] + gly-glu-L [extracellular space] → ADP [cytosol] + Phosphate [cytosol] + H+ [cytosol] + gly-glu-L [cytosol]
   Genes: THERU_RS02315 or THERU_RS06620 or THERU_RS08075

27. oligopeptide-transporting ATPase (rxn05540_c0), EC 3.6.3.23, 3.A.1.5.-
   H2O [cytosol] + ATP [cytosol] + Ala-Gln [extracellular space] → ADP [cytosol] + Phosphate [cytosol] + H+ [cytosol] + Ala-Gln [cytosol]
   Genes: THERU_RS02315 or THERU_RS06620 or THERU_RS08075

28. Dipeptide transport via ABC system (met-ala) (rxn05536_c0), EC 3.A.1.5.-
   H2O [cytosol] + ATP [cytosol] + met-L-ala-L [extracellular space] → ADP [cytosol] + Phosphate [cytosol] + H+ [cytosol] + met-L-ala-L [cytosol]
   Genes: THERU_RS02315 or THERU_RS06620 or THERU_RS08075

29. Dipeptide transport via ABC system (gly-asn) (rxn05546_c0), EC 3.A.1.5.-
   H2O [cytosol] + ATP [cytosol] + gly-asn-L [extracellular space] → ADP [cytosol] + Phosphate [cytosol] + H+ [cytosol] + gly-asn-L [cytosol]
   Genes: THERU_RS02315 or THERU_RS06620 or THERU_RS08075

30. oligopeptide-transporting ATPase (rxn05543_c0), EC 3.6.3.23, 3.A.1.5.-
   H2O [cytosol] + ATP [cytosol] + Ala-His [extracellular space] → ADP [cytosol] + Phosphate [cytosol] + H+ [cytosol] + Ala-His [cytosol]
   Genes: THERU_RS02315 or THERU_RS06620 or THERU_RS08075

31. CO2 transporter via diffusion (rxn05467_c0)
   CO2 [extracellular space] ⇌ CO2 [cytosol]

32. chlorideion transport out via diffusion (rxn10473_c0)
   Cl- [extracellular space] → Cl- [cytosol]

33. Copper transport via ABC system (rxn10481_c0)
   H2O [cytosol] + ATP [cytosol] + Cu2+ [extracellular space] → ADP [cytosol] + Phosphate [cytosol] + Cu2+ [cytosol] + H+ [cytosol]
   Genes: THERU_RS00285 and THERU_RS06130 and THERU_RS01955

34. Copper-transporting ATPase (rxn05528_c0), EC 3.6.3.-, 3.6.3.4, 3.A.3.-.-
   H2O [cytosol] + ATP [cytosol] + Cu2+ [cytosol] → ADP [cytosol] + Phosphate [cytosol] + Cu2+ [extracellular space] + H+ [cytosol]
   Genes: THERU_RS00285 and THERU_RS06130 and THERU_RS01955

35. Mg2+-importing ATPase (rxn10571_c0), EC 3.6.3.2, 7.2.2.m
   H2O [cytosol] + ATP [cytosol] + Mg [extracellular space] → ADP [cytosol] + Phosphate [cytosol] + H+ [cytosol] + Mg [cytosol]

36. magnesium transport in/out via permease (no H+) (rxn05616_c0), EC 1.A.35.-.-
   Mg [cytosol] ⇌ Mg [extracellular space]
   Genes: THERU_RS04155